Nitrogen cycle - Alteromonas mediterranea DE
KEGG pathway amc01310
Organism: Alteromonas mediterranea DE (Prokaryotes > Bacteria > other Gammaproteobacteria > Alteromonas)
The steps and any description are KEGG's general ones. This genome's genes are matched to them by orthology.
Only part of this genome's gene assignments is listed here.
Class: Pathway map

Dissimilatory nitrate reduction, nitrate => ammonia (module M00530, partly present)
Step 1: Nitrate => Nitrite. Nitrite + Acceptor + H2O <=> Nitrate + Reduced acceptor (R00798, EC 1.7.99.-). Catalysed by nitrate reductase / nitrite oxidoreductase, alpha subunit: narZ (MADE_1019275); nitrate reductase gamma subunit: narI (MADE_1019260). Alternatively: Nitrate + Hydroquinone <=> Nitrite + Quinone + H2O (R09497, EC 1.7.5.1). Catalysed by nitrate reductase / nitrite oxidoreductase, alpha subunit: narZ; nitrate reductase gamma subunit: narI.
Step 2: Nitrite => Ammonia. Ammonia + 3 NAD+ + 2 H2O <=> Nitrite + 3 NADH + 3 H+ (R00787, EC 1.7.1.15). Catalysed by nitrite reductase (NADH) large subunit: MADE_1003695; nitrite reductase (NADH) small subunit: MADE_1003700.
